38323.36 (emmamglass/Bacterial_Pathogens_GENRE_Database), a genome-scale metabolic model of Bartonella henselae: subsystems with one or two reactions
The model file names no subsystems; reactions are grouped by the subsystem or pathway that their identifiers have in BiGG, VMH, KEGG or MetaCyc, so a group may be only a fragment of its pathway.
Gene identifiers with a prefix, such as hne:HNE_1365, appear to be sequence matches in KEGG and can belong to other species.

Streptomycin biosynthesis
- Inositol 3-phosphate + H2O -> Phosphate + L-Inositol in the cytosol. Myo-Inositol-1(Or 4)-Monophosphatase (EC 3.1.3.25), encoded by hne:HNE_1365 or bhe:BH02640 or bhe:BH15030.

unsaturated, even numbered fatty acid beta-oxidation
- 3-Hydroxybutanoyl-CoA <-> H2O + Crotonyl-CoA in the cytosol. Atech2 (EC 4.2.1.119, 4.2.1.17, 4.2.1.55), encoded by dex:HWD60_13890 or bals:HWV54_00545 or bhn:PRJBM_00838.

Galactose metabolism
- H2O -> beta D-Galactose in the cytosol. Galactan Galactohydrolase (EC 3.2.1.145, 3.2.1.23), encoded by arh:AHiyo8_44430.

pyruvate fermentation to acetate and lactate I
- CoA + NAD + Pyruvate <-> Acetyl-CoA + NADH + CO2 in the cytosol. Pyruvate Dehydrogenase (EC 1.2.1.-, 1.2.1.M10, 1.2.4.1), encoded by bhe:BH05760 or bhe:BH05770 or bhe:BH05750 or bhe:BH05780 or bhe:BH16520.

Lipoic acid metabolism
- Lipoyl-ACP + Apoprotein <-> Protein N6-(lipoyl)lysine + H+ + ACP in the cytosol. lipoyl-[acp]:protein N6-lipoyltransferase (EC 2.3.1.181), encoded by bhe:BH07850 or pgn:PGN_1131.
- Apoprotein + Octanoyl-ACP <-> Protein N6-(octanoyl)lysine + H+ + ACP in the cytosol. octanoyl-[acp]:protein N6-octanoyltransferase (EC 2.3.1.181), encoded by bhe:BH07850 or pgn:PGN_1131.

Benzoate degradation
- Benzoate + NADH + O2 + H+ -> cis-1,2-dihydroxybenzoate + NAD in the cytosol. benzoate 1,2-dioxygenase (EC 1.14.12.10), encoded by hoh:Hoch_5279.
- NADPH + O2 + H+ + Benzoate -> NADP + cis-1,2-dihydroxybenzoate in the cytosol. rxn03898 (EC 1.14.12.10), encoded by hoh:Hoch_5279.

Retinol metabolism
- Retinol + NAD <-> Retinal + NADH + H+ in the cytosol. Retinol Dehydrogenase (EC 1.1.1.1, 1.1.1.105), encoded by bals:HWV54_06770.

Chlorocyclohexane and chlorobenzene degradation
- Chloroacetic acid + H2O <-> Cl- + H+ + Glycolate in the cytosol. Chloroacetic acid halidohydrolase (EC 3.8.1.2, 3.8.1.3), encoded by mhey:H2LOC_016615.

Geraniol degradation
- (2E)-5-Methylhexa-2,4-dienoyl-CoA + H2O <-> 3-Hydroxy-5-methylhex-4-enoyl-CoA in the cytosol. 3-hydroxy-5-methylhex-4-enoyl-CoA hydro-lyase (EC 4.2.1.-, 4.2.1.17), encoded by bals:HWV54_00545 or bhn:PRJBM_00838.

Sulfur metabolism
- Alkanesulfonate + O2 + FMNH2 <-> Sulfite + H2O + FMN + RCHO in the cytosol. alkanesulfonate, reduced-FMN:oxygen oxidoreductase (EC 1.14.14.5), encoded by noa:BKM31_04185.

Butirosin and neomycin biosynthesis
- NADPH + FMN + H+ <-> NADP + FMNH2 in the cytosol. FMN reductase (EC 1.5.1.-, 1.5.1.29, 1.5.1.38), encoded by noa:BKM31_04185.

Pentose and glucuronate interconversions
- UTP + Glucose-1-phosphate <-> PPi + UDP-glucose in the cytosol. GALU (EC 2.7.7.9), encoded by bhn:PRJBM_00184.
- 2,5-Dioxopentanoate + H2O + NADP <-> NADPH + 2-Oxoglutarate + 2 H+ in the cytosol. 2,5-dioxopentanoate:NADP+ 5-oxidoreductase (EC 1.2.1.26, 1.2.1.3), encoded by bhn:PRJBM_00388.

Insect hormone biosynthesis
- Farnesal <-> Farnesoic acid in the cytosol. rxn11532, encoded by bhn:PRJBM_00388.

Ascorbate and aldarate metabolism
- Glucurone + 2 H2O + NAD <-> D-Glucarate + NADH + 3 H+ in the cytosol. D-Glucuronolactone:NAD+ oxidoreductase (EC 1.2.1.3), encoded by bhn:PRJBM_00388.

D-Alanine metabolism
- L-Alanine <-> D-Alanine in the cytosol. ALAR (EC 5.1.1.1), encoded by bhe:BH12810.
- ATP + 2 D-Alanine -> Ala-Ala + ADP + Phosphate + H+ in the cytosol. ALAALAr (EC 6.3.2.4), encoded by bhe:BH11210 or mmn:midi_01206.

Biosynthesis of unsaturated fatty acids
- 3-Oxostearoyl-CoA + NADPH + H+ <-> 3-Hydroxystearoyl-CoA + NADP in the cytosol. rxn07573 (EC 1.1.1.-), encoded by bhe:BH05350 or tti:THITH_04725 or hmi:soil367_06540.

Ether lipid metabolism
- Plasmenylethanolamine + H2O <-> Aminoethanol + 2-Acyl-1-(1-alkenyl)-sn-glycero-3-phosphate + H+ in the cytosol. R07385 (EC 3.1.4.4), encoded by pve:UC34_13150.

superpathway of (Kdo)2-lipid A biosynthesis
- D-Ribulose5-phosphate <-> D-Arabinose5-phosphate in the cytosol. D-Arabinose-5-Phosphate Aldose-Ketose-Isomerase (EC 5.3.1.13), encoded by bhe:BH01760.

Zeatin biosynthesis
- DMAPP + tRNA <-> tRNA containing 6-isopentenyladenosine + PPi in the cytosol. delta2-isopentenyl-diphosphate:tRNA isopentenyltransferase (EC 2.5.1.75), encoded by bhe:BH10930.

Biosynthesis of ansamycins
- ribose-5-phosphate + Aminofructose 6-phosphate <-> Iminoerythrose 4-phosphate + Sedoheptulose7-phosphate in the cytosol. 1-deoxy-1-imino-D-erythrose 4-phosphate synthase (EC 2.2.1.1), encoded by bhe:BH15090.

Carbon fixation in photosynthetic organisms
- D-fructose-6-phosphate + Glyceraldehyde3-phosphate <-> D-Xylulose5-phosphate + D-Erythrose4-phosphate in the cytosol. Transketolase, Putative (EC 2.2.1.1), encoded by bhe:BH15090.
- Glycerone-phosphate + D-Erythrose4-phosphate <-> Sedoheptulose 1,7-bisphosphate in the cytosol. Sedoheptulose 1,7-Bisphosphate D-Glyceraldehyde-3-Phosphate-Lyase (EC 4.1.2.-, 4.1.2.13), encoded by bhe:BH15060.

superpathway of cytosolic glycolysis (plants), pyruvate dehydrogenase and TCA cycle
- NAD + CoA + 2-Oxoglutarate <-> NADH + CO2 + Succinyl-CoA in the cytosol. 2-Oxoglutarate dehydrogenase complex (EC 1.2.1.M9, 1.2.4.2, 1.8.1.4), encoded by bhe:BH16530 or bhe:BH05780 or bhe:BH16540 or bhe:BH16520.

Lysine degradation
- Glutaryl-CoA + Dihydrolipoamide <-> S-Glutaryldihydrolipoamide-E + CoA + H+ in the cytosol. 2-oxoacid dehydrogenase family protein (EC 2.3.1.61), encoded by bhe:BH16530.
- 2-Oxoadipate + Lipoamide <-> CO2 + S-Glutaryldihydrolipoamide-E in the cytosol. 2-Oxoglutarate Dehydrogenase E1 Component, Putative / Oxoglutarate Decarboxylase, Putative / Alpha-Ketoglutaric Dehydrogenase, Putative (EC 1.2.4.2), encoded by bhe:BH16540.

Drug metabolism - other enzymes
- 6-Thioinosine 5'-monophosphate + H2O + NAD <-> 6-Thioxanthine 5'-monophosphate + NADH + H+ in the cytosol. 6-thioinosine 5'-monophosphate:NAD+ oxidoreductase (EC 1.1.1.205), encoded by tsv:DSM104635_02364 or bhe:BH01800.
- 6-Thioxanthine 5'-monophosphate + H2O + ATP + L-Glutamine <-> 6-Thioguanosine monophosphate + PPi + AMP + L-Glutamate + 3 H+ in the cytosol. 6-Thioxanthine 5'-Monophosphate:L-Glutamine Amido-Ligase (Amp-Forming) (EC 6.3.5.2), encoded by bhn:PRJBM_00194 or bhe:BH16080.

Penicillin and cephalosporin biosynthesis
- Penam + H2O <-> Penicilloic acid + H+ in the cytosol. Penicillin hydrolase (EC 3.5.2.6), encoded by amt:Amet_2066.

Sphingolipid metabolism
- Sulfatide + H2O <-> Sulfate + Cerebroside + H+ in the cytosol. Sulfatide sulfohydrolase (EC 3.1.6.1, 3.1.6.8), encoded by vir:X953_15095.
- 5-acetamido-3,5-dideoxy-D-glycero-beta-D-galacto-non-2-ulopyranosonate + Cerebroside <-> GM4 + H2O in the cytosol. Acylneuraminyl hydrolase (EC 3.2.1.18), encoded by bhud:A6A11_05640.

Steroid hormone biosynthesis
- Estrone 3-sulfate + H2O -> Estrone + Sulfate + H+ in the cytosol. Estrone 3-sulfate sulfohydrolase (EC 3.1.6.1, 3.1.6.2), encoded by vir:X953_15095.

cyanate degradation
- H+ + H2CO3 <-> H2O + CO2 in the cytosol. Carbonic acid hydro-lyase (EC 4.2.1.1), encoded by bhe:BH16050.

Polyketide sugar unit biosynthesis
- dTDP-3-oxo-4,6-dideoxy-D-glucose + L-Glutamate <-> dTDP-3-amino-3,4,6-trideoxy-D-glucose + 2-Oxoglutarate in the cytosol. Dtdp-3-Amino-3,4,6-Trideoxy-D-Glucose:2-Oxoglutarate Aminotransferase (EC 2.6.1.-), encoded by acti:UA75_17820.

molybdenum cofactor biosynthesis
- Molybdopterin + ATP <-> 5'-O-{[({[(5aR,8R,9aR)-2-amino-4-oxo-6-sulfanyl-7-sulfido-3,5,5a,8,9a,10-hexahydro-4H-pyrano[3,2-g]pteridin-8-yl]methoxy}phosphinato)oxy]phosphinato}adenosine + PPi in the cytosol. ATP:molybdopterin adenylyltransferase (EC 2.7.7.75), encoded by rpne:NCTC8284_03738.
- Molybdate + 5'-O-{[({[(5aR,8R,9aR)-2-amino-4-oxo-6-sulfanyl-7-sulfido-3,5,5a,8,9a,10-hexahydro-4H-pyrano[3,2-g]pteridin-8-yl]methoxy}phosphinato)oxy]phosphinato}adenosine + H+ <-> Mo-molybdopterin + H2O + AMP in the cytosol. Adenylyl-Molybdopterin:Molybdate Molybdate Transferase (Amp-Forming) (EC 2.10.1.1), encoded by iva:Isova_2221 or aai:AARI_04680.

glycerol degradation V
- Glycerone + Phosphoenolpyruvate -> Pyruvate + Glycerone-phosphate in the cytosol. Phosphoenolpyruvate:glycerone phosphotransferase (EC 2.7.1.121), encoded by gez:FE251_04775.

Styrene degradation
- Acrylamide + H2O -> Acrylate + NH3 in the cytosol. Acrylamidase (EC 3.5.1.4), encoded by vei:Veis_0353 or lagg:B0E33_10030.

C5-Branched dibasic acid metabolism
- Itaconate + ATP + CoA <-> Itaconyl-CoA + ADP + Phosphate in the cytosol. Itaconate--CoA ligase (ADP-forming) (EC 6.2.1.5), encoded by bhe:BH16560 or bhe:BH16550.

superpathway of seleno-compound metabolism
- O-Acetyl-L-serine + Selenide <-> Acetate + Selenocysteine in the cytosol. O3-Acetyl-L-serine acetate-lyase (adding hydrogen sulfide) (EC 2.5.1.47), encoded by thap:FNC98_15825 or pfla:Pflav_073950.

Dioxin degradation
- SALC + NADH + O2 + 2 H+ -> Catechol + H2O + NAD + CO2 in the cytosol. Salicylate Nadh Oxygen Oxidoreductase 1 Hydroxylating Decarboxylating (EC 1.14.13.1), encoded by bhe:BH09840.

Polycyclic aromatic hydrocarbon degradation
- 1-Hydroxy-2-naphthoate + NADH + O2 + 2 H+ -> 1,2-Naphthalenediol + H2O + NAD + CO2 in the cytosol. 1-Hydroxy-2-Naphthoate,Nadh:Oxygen Oxidoreductase (2-Hydroxylating, Decarboxylating) (EC 1.14.13.1, 1.14.13.135), encoded by bhe:BH09840.

Kdo transfer to lipid IVA III (Chlamydia)
- CMP-KDO + kdo2-lipid iva <-> Kdo3-lipid IVA + CMP + H+ in the cytosol. Cmp-3-Deoxy-D-Manno-Oct-2-Ulosonate:(Kdo)2-Lipid Iva 3-Deoxy-D-Manno-Oct-2-Ulosonate Transferase [(2->8) Glycosidic Bond-Forming] (EC 2.4.99.14), encoded by bhe:BH02660.

Propanoate metabolism
- Propionate + ATP -> Propionyladenylate + PPi in the cytosol. ATP:propanoate adenyltransferase (EC 6.2.1.1, 6.2.1.17), encoded by bhe:BH15410.
- CoA + Propionyladenylate <-> AMP + H+ + Propionyl-CoA in the cytosol. Propionyladenylate:Coa Propionyltransferase (EC 6.2.1.1, 6.2.1.17), encoded by bhe:BH15410.

beta-alanine biosynthesis II
- ATP + CoA + Propionate -> PPi + AMP + H+ + Propionyl-CoA in the cytosol. Propionate--Coa Ligase (EC 6.2.1.1, 6.2.1.17), encoded by bhe:BH15410.

L-methionine biosynthesis I
- (2R)-2-azaniumyl-4-{[(2R)-2-azaniumyl-2-carboxylatoethyl]sulfanyl}butanoate <-> Homocysteine + Dehydroalanine in the cytosol. rxn42332_c, no gene assigned.

L-methionine biosynthesis IV (archaea)
- 2 Reduced-ferredoxins + 3 H+ + H2S + L-Aspartate4-semialdehyde <-> 2 Oxidized-ferredoxins + H2O + Homocysteine in the cytosol. rxn41427_c (EC 2.8.1.m), no gene assigned.

indolmycin biosynthesis
- Pyruvate + L-Tryptophan -> L-Alanine in the cytosol. rxn46162_c (EC 2.6.1.99), no gene assigned.

hydrogen sulfide biosynthesis II (mammalian)
- L-Cysteine <-> H2S + (2R)-2-azaniumyl-4-{[(2R)-2-azaniumyl-2-carboxylatoethyl]sulfanyl}butanoate in the cytosol. rxn45238_c, no gene assigned.

Steroid biosynthesis
- Squalene 2,3-oxide <-> Cycloartenol in the cytosol. (S)-2,3-Epoxysqualene mutase (cyclizing, cycloartenol-forming) (EC 5.4.99.8), no gene assigned.

superpathway of coenzyme A biosynthesis III (mammals)
- ADP + H+ -> ATP + PAN in the cytosol. type III pantothenate kinase (EC 2.7.1.33), no gene assigned.

iron reduction and absorption
- 2 Fe2+ [extracellular] <-> 2 Fe2+ [cytosol]. RXN-9458.ce, no gene assigned.

lovastatin biosynthesis
- 11 NADPH + S-Adenosyl-L-methionine + Acetyl-CoA + 18 H+ + 8 Malonyl-CoA -> 6 H2O + 11 NADP + 9 CoA + 8 CO2 + S-Adenosyl-homocysteine + Dihydromonacolin L in the cytosol. Acyl-Coa:Malonyl-Coa C-Acyltransferase (Decarboxylating, Oxoacyl- And Enoyl-Reducing, Thioester-Hydrolysing) (EC 2.3.1.161), no gene assigned.

nitrogen fixation I (ferredoxin)
- 16 H2O + 16 ATP + N2 + 8 Reduced-ferredoxins <-> 16 ADP + 16 Phosphate + 2 NH3 + 6 H+ + H2 + 8 Oxidized-ferredoxins in the cytosol. NITROGENASE-RXN (EC 1.18.6.1), no gene assigned.